Pathway: Base excision repair - Bacillus sp. FJAT-18017
KEGG pathway bacf03410
Organism: Bacillus sp. FJAT-18017 (Prokaryotes > Bacteria > Bacilli > Bacillus)
Genes are placed on KEGG's reference pathway by orthology. The organism may not use every step.
Only part of this genome's gene assignments is listed here.
Class: Genetic Information Processing > Replication and repair

## Genes
- AM500_09095: endonuclease IV [K01151; EC 3.1.21.2]
- ligA (AM500_24095): DNA ligase (NAD+) [K01972; EC 6.5.1.2]
- AM500_07920: DNA polymerase I [K02335; EC 2.7.7.7]
